ModelinRefCondition_thmpp (SystemsBioinformatics/cbmpy): Methylglyoxal Metabolism
Organism: an organism or community that the file does not name
3 reactions.
The model file names no subsystems; reactions are grouped by the subsystem or pathway that their identifiers have in BiGG, VMH, KEGG or MetaCyc, so a group may be only a fragment of its pathway.

1. methylglyoxal synthase, EC 4.2.3.3
   Dihydroxyacetone phosphate -> Phosphate + Methylglyoxal  (cytosol)

2. lactoylglutathione lyase, EC 4.4.1.5
   Reduced glutathione + Methylglyoxal <-> (R)-S-Lactoylglutathione  (cytosol)

3. hydroxyacylglutathione hydrolase, EC 3.1.2.6
   H2O + (R)-S-Lactoylglutathione -> H+ + Reduced glutathione + D-Lactate  (cytosol)